Folate biosynthesis in Ruminococcus sp. 37 24 & sp. 2789STDY5834934 (metagenomic species pangenome msp_0286)
Subsystem of Gut microbiome atlas model msp_0286, a genome-scale metabolic model of Ruminococcus sp. 37 24 & sp. 2789STDY5834934 (metagenomic species pangenome msp_0286). It holds 8 reactions.
The model file names no subsystems; reactions are grouped by the subsystem or pathway that their identifiers have in BiGG, VMH, KEGG or MetaCyc, so a group may be only a fragment of its pathway.

- H2O + GTP -> Formamidopyrimidine nucleoside triphosphate in the cytosol. GTP 7,8-8,9-dihydrolase (EC 3.5.4.16), no gene assigned.
- H2O + Formamidopyrimidine nucleoside triphosphate <-> Formate + H+ + 2,5-Diaminopyrimidine nucleoside triphosphate in the cytosol. Formamidopyrimidine nucleoside triphosphate 7,8-8,9-dihydrolase (EC 3.5.4.16), no gene assigned.
- 2,5-Diaminopyrimidine nucleoside triphosphate <-> 2,5-Diamino-6-(5'-triphosphoryl-3',4'-trihydroxy-2'-oxopentyl)- amino-4-oxopyrimidine in the cytosol. GTP 7,8-8,9-dihydrolase (EC 3.5.4.16, 6.-.-.-), no gene assigned.
- 2,5-Diamino-6-(5'-triphosphoryl-3',4'-trihydroxy-2'-oxopentyl)- amino-4-oxopyrimidine -> H2O + 7,8-Dihydroneopterin 3'-triphosphate in the cytosol. 2-Amino-4-hydroxy-6-(erythro-1,2,3-trihydroxypropyl) (EC 3.5.4.16), no gene assigned.
- 7,8-Dihydroneopterin 3'-triphosphate <-> H+ + Triphosphate + 6-Pyruvoyltetrahydropterin in the cytosol. 2-Amino-4-hydroxy-6-(erythro-1,2,3-trihydroxypropyl) (EC 4.2.3.12), no gene assigned.
- ATP + L-Glutamate + Tetrahydrofolate -> ADP + Phosphate + H+ + THF-L-glutamate in the cytosol. Tetrahydrofolate:L-glutamate gamma-ligase (ADP-forming) (EC 6.3.2.17), no gene assigned.
- ATP + L-Glutamate + Dihydropteroate -> ADP + Phosphate + H+ + Dihydrofolate in the cytosol. 7,8-dihydropteroate:L-glutamate ligase (ADP-forming) (EC 6.3.2.12, 6.3.2.17), no gene assigned.
- ATP + 6-hydroxymethyl dihydropterin -> AMP + 2-Amino-4-hydroxy-6-hydroxymethyl-7-8-dihydropteridinediphosphate in the cytosol. ATP:2-amino-4-hydroxy-6-hydroxymethyl-7,8-dihydropteridine (EC 2.7.6.3), no gene assigned.